iYL1228 strain model KP12796: Pentose Phosphate Pathway
Organism: Klebsiella pneumoniae strain KP12796
10 reactions and 12 genes.

1. Glucose 6-phosphate dehydrogenase (G6PDH2r), EC 1.1.1.363, 1.1.1.49
   D-Glucose 6-phosphate + NADP+ <-> 6-phospho-D-glucono-1,5-lactone + H+ + NADPH  (cytosol)
   Genes: zwf [KPN_02367]

2. 6-phosphogluconolactonase (PGL), EC 3.1.1.31
   6-phospho-D-glucono-1,5-lactone + H2O -> 6-Phospho-D-gluconate + H+  (cytosol)
   Genes: ybhE [KPN_00781]

3. 6-phosphogluconate dehydratase (EDD), EC 4.2.1.12
   6-Phospho-D-gluconate -> 2-Dehydro-3-deoxy-D-gluconate 6-phosphate + H2O  (cytosol)
   Genes: edd [KPN_02366]

4. 2-dehydro-3-deoxy-phosphogluconate aldolase (EDA), EC 4.1.2.14, 4.1.2.55
   2-Dehydro-3-deoxy-D-gluconate 6-phosphate -> Glyceraldehyde 3-phosphate + Pyruvate  (cytosol)
   Genes: eda [KPN_02365]

5. Transaldolase (TALA), EC 2.2.1.2
   Glyceraldehyde 3-phosphate + Sedoheptulose 7-phosphate <-> D-Erythrose 4-phosphate + D-Fructose 6-phosphate  (cytosol)
   Genes: talA [KPN_01126] or talA [KPN_02798] or talB [KPN_00008]

6. Transketolase (TKT2), EC 2.2.1.1
   D-Erythrose 4-phosphate + D-Xylulose 5-phosphate <-> D-Fructose 6-phosphate + Glyceraldehyde 3-phosphate  (cytosol)
   Genes: tktB [KPN_02799] or tktA [KPN_01127] or tktA [KPN_03357]

7. Transketolase (TKT1), EC 2.2.1.1
   Alpha-D-Ribose 5-phosphate + D-Xylulose 5-phosphate <-> Glyceraldehyde 3-phosphate + Sedoheptulose 7-phosphate  (cytosol)
   Genes: tktA [KPN_01127] or tktA [KPN_03357] or tktB [KPN_02799]

8. Phosphogluconate dehydrogenase (GND), EC 1.1.1.351, 1.1.1.44
   6-Phospho-D-gluconate + NADP+ -> CO2 + NADPH + D-Ribulose 5-phosphate  (cytosol)
   Genes: gnd [KPN_02499]

9. Ribulose 5-phosphate 3-epimerase (RPE), EC 5.1.3.1
   D-Ribulose 5-phosphate <-> D-Xylulose 5-phosphate  (cytosol)
   Genes: rpe [KPN_03757]

10. Ribose-5-phosphate isomerase (RPI), EC 5.3.1.6
   Alpha-D-Ribose 5-phosphate <-> D-Ribulose 5-phosphate  (cytosol)
   Genes: KPN_01125 or rpiA [KPN_03349]